iYL1228 strain model KP12783: Glycerophospholipid Metabolism (part 1 of 2)
Organism: Klebsiella pneumoniae strain KP12783
197 reactions and 20 genes.

- Acetol cytosol + H+ + NADH → (R)-Propane-1,2-diol + NAD+ in the cytosol. Aldose reductase (acetol), encoded by gldA.
- Sn-Glycero-3-phosphocholine + H2O → Choline C5H14NO + Glycerol 3-phosphate + H+ in the cytosol. Glycerophosphodiester phosphodiesterase (Glycerophosphocholine) (EC 3.1.4.2, 3.1.4.46), encoded by ugpQ.
- Dodecanoyl-ACP (n-C12:0ACP) + Glycerol 3-phosphate → 1-dodecanoyl-sn-glycerol 3-phosphate + Acyl carrier protein in the cytosol. Glycerol-3-phosphate acyltransferase (C12:0) (EC 2.3.1.15), encoded by plsB.
- 1-dodecanoyl-sn-glycerol 3-phosphate + Dodecanoyl-ACP (n-C12:0ACP) → Acyl carrier protein + 1,2-didodecanoyl-sn-glycerol 3-phosphate in the cytosol. 1-tetradecanoyl-sn-glycerol 3-phosphate O-acyltransferase (n-C12:0) (EC 2.3.1.51), encoded by plsC.
- CTP C9H12N3O14P3 + H+ + 1,2-didodecanoyl-sn-glycerol 3-phosphate → CDP-1,2-didodecanoylglycerol + Diphosphate in the cytosol. CDP-diacylglycerol synthetase (n-C12:0) (EC 2.7.7.41), encoded by cdsA.
- CDP-1,2-didodecanoylglycerol + H2O → CMP C9H12N3O8P + 2 H+ + 1,2-didodecanoyl-sn-glycerol 3-phosphate in the cytosol. CDP-Diacylglycerol pyrophostatase (n-C12:0) (EC 3.6.1.26), encoded by cdh.
- H2O + 1,2-didodecanoyl-sn-glycerol 3-phosphate → 1,2-Diacyl-sn-glycerol (didodecanoyl, n-C12:0) + Phosphate in the cytosol. Phosphatidate phosphatase (n-C12:0), encoded by pgpB.
- 1,2-Diacyl-sn-glycerol (didodecanoyl, n-C12:0) + ATP C10H12N5O13P3 → ADP C10H12N5O10P2 + H+ + 1,2-didodecanoyl-sn-glycerol 3-phosphate in the cytosol. Diacylglycerol kinase (n-C12:0), encoded by dgkA.
- CDP-1,2-didodecanoylglycerol + Glycerol 3-phosphate → CMP C9H12N3O8P + H+ + Phosphatidylglycerophosphate (didodecanoyl, n-C12:0) in the cytosol. Phosphatidylglycerol synthase (n-C12:0) (EC 2.7.8.5), encoded by pgsA.
- H2O + Phosphatidylglycerophosphate (didodecanoyl, n-C12:0) → Phosphatidylglycerol (didodecanoyl, n-C12:0) + Phosphate in the cytosol. Phosphatidylglycerol phosphate phosphatase (n-C14:0) (EC 3.1.3.27), encoded by pgpA or pgpB.
- 2-Acyl-sn-glycero-3-phosphoethanolamine (n-C12:0) + Phosphatidylglycerol (didodecanoyl, n-C12:0) → Acyl phosphatidylglycerol (n-C12:0) + Sn-Glycero-3-phosphoethanolamine in the cytosol. Lysophospholipase L2 (acyltransferase, 2-acyl-glycerophosphoethanolamine, n-C12:0), encoded by pldB.
- Sn-Glycero-3-phosphoethanolamine + H2O → Ethanolamine + Glycerol 3-phosphate + H+ in the cytosol. Glycerophosphodiester phosphodiesterase (Glycerophosphoethanolamine) (EC 3.1.4.2, 3.1.4.46), encoded by ugpQ.
- Glycerol 3-phosphate + Myristoyl-ACP (n-C14:0ACP) → 1-tetradecanoyl-sn-glycerol 3-phosphate + Acyl carrier protein in the cytosol. Glycerol-3-phosphate acyltransferase (C14:0) (EC 2.3.1.15), encoded by plsB.
- 1-tetradecanoyl-sn-glycerol 3-phosphate + Myristoyl-ACP (n-C14:0ACP) → Acyl carrier protein + 1,2-ditetradecanoyl-sn-glycerol 3-phosphate in the cytosol. 1-tetradecanoyl-sn-glycerol 3-phosphate O-acyltransferase (n-C14:0) (EC 2.3.1.51), encoded by plsC.
- CTP C9H12N3O14P3 + H+ + 1,2-ditetradecanoyl-sn-glycerol 3-phosphate → CDP-1,2-ditetradecanoylglycerol + Diphosphate in the cytosol. CDP-diacylglycerol synthetase (n-C14:0) (EC 2.7.7.41), encoded by cdsA.
- CDP-1,2-ditetradecanoylglycerol + H2O → CMP C9H12N3O8P + 2 H+ + 1,2-ditetradecanoyl-sn-glycerol 3-phosphate in the cytosol. CDP-Diacylglycerol pyrophostatase (n-C14:0) (EC 3.6.1.26), encoded by cdh.
- H2O + 1,2-ditetradecanoyl-sn-glycerol 3-phosphate → 1,2-Diacyl-sn-glycerol (ditetradecanoyl, n-C14:0) + Phosphate in the cytosol. Phosphatidate phosphatase (n-C14:0), encoded by pgpB.
- 1,2-Diacyl-sn-glycerol (ditetradecanoyl, n-C14:0) + ATP C10H12N5O13P3 → ADP C10H12N5O10P2 + H+ + 1,2-ditetradecanoyl-sn-glycerol 3-phosphate in the cytosol. Diacylglycerol kinase (n-C14:0), encoded by dgkA.
- CDP-1,2-ditetradecanoylglycerol + Glycerol 3-phosphate → CMP C9H12N3O8P + H+ + Phosphatidylglycerophosphate (ditetradecanoyl, n-C14:0) in the cytosol. Phosphatidylglycerol synthase (n-C14:0), encoded by pgsA.
- H2O + Phosphatidylglycerophosphate (ditetradecanoyl, n-C14:0) → Phosphatidylglycerol (ditetradecanoyl, n-C14:0) + Phosphate in the cytosol. Phosphatidylglycerol phosphate phosphatase (n-C14:0), encoded by pgpA or pgpB.
- 2-Acyl-sn-glycero-3-phosphoethanolamine (n-C14:0) + Phosphatidylglycerol (ditetradecanoyl, n-C14:0) → Acyl phosphatidylglycerol (n-C14:0) + Sn-Glycero-3-phosphoethanolamine in the cytosol. Lysophospholipase L2 (acyltransferase, 2-acyl-glycerophosphoethanolamine, n-C14:0), encoded by pldB.
- 2-Acyl-sn-glycero-3-phosphoglycerol (n-C14:0) + Phosphatidylglycerol (ditetradecanoyl, n-C14:0) → Acyl phosphatidylglycerol (n-C14:0) + Glycerophosphoglycerol in the cytosol. Lysophospholipase L2 (acyltransferase, 2-acyl-glycerophosphoglycerol, n-C14:0), encoded by pldB.
- Glycerophosphoglycerol + H2O → Glycerol 3-phosphate + Glycerol + H+ in the cytosol. Glycerophosphodiester phosphodiesterase (Glycerophosphoglycerol) (EC 3.1.4.46), encoded by ugpQ.
- Glycerol 3-phosphate + Cis-tetradec-7-enoyl-[acyl-carrier protein] (n-C14:1) → 1-tetradec-7-enoyl-sn-glycerol 3-phosphate + Acyl carrier protein in the cytosol. Glycerol-3-phosphate acyltransferase (C14:1) (EC 2.3.1.15), encoded by plsB.
- 1-tetradec-7-enoyl-sn-glycerol 3-phosphate + Cis-tetradec-7-enoyl-[acyl-carrier protein] (n-C14:1) → Acyl carrier protein + 1,2-ditetradec-7-enoyl-sn-glycerol 3-phosphate in the cytosol. 1-tetradec-7-enoyl-sn-glycerol 3-phosphate O-acyltransferase (n-C14:1) (EC 2.3.1.51), encoded by plsC.
- CTP C9H12N3O14P3 + H+ + 1,2-ditetradec-7-enoyl-sn-glycerol 3-phosphate → CDP-1,2-ditetradec-7-enoylglycerol + Diphosphate in the cytosol. CDP-diacylglycerol synthetase (n-C14:1) (EC 2.7.7.41), encoded by cdsA.
- CDP-1,2-ditetradec-7-enoylglycerol + H2O → CMP C9H12N3O8P + 2 H+ + 1,2-ditetradec-7-enoyl-sn-glycerol 3-phosphate in the cytosol. CDP-Diacylglycerol pyrophostatase (n-C14:1) (EC 3.6.1.26), encoded by cdh.
- H2O + 1,2-ditetradec-7-enoyl-sn-glycerol 3-phosphate → 1,2-Diacyl-sn-glycerol (ditetradec-7-enoyl, n-C14:1) + Phosphate in the cytosol. Phosphatidate phosphatase (n-C14:1), encoded by pgpB.
- 1,2-Diacyl-sn-glycerol (ditetradec-7-enoyl, n-C14:1) + ATP C10H12N5O13P3 → ADP C10H12N5O10P2 + H+ + 1,2-ditetradec-7-enoyl-sn-glycerol 3-phosphate in the cytosol. Diacylglycerol kinase (n-C14:1), encoded by dgkA.
- CDP-1,2-ditetradec-7-enoylglycerol + Glycerol 3-phosphate → CMP C9H12N3O8P + H+ + Phosphatidylglycerophosphate (ditetradec-7-enoyl, n-C14:1) in the cytosol. Phosphatidylglycerol synthase (n-C14:1), encoded by pgsA.
- H2O + Phosphatidylglycerophosphate (ditetradec-7-enoyl, n-C14:1) → Phosphatidylglycerol (ditetradec-7-enoyl, n-C14:1) + Phosphate in the cytosol. Phosphatidylglycerol phosphate phosphatase (n-C14:1), encoded by pgpA or pgpB.
- 2-Acyl-sn-glycero-3-phosphoethanolamine (n-C14:1) + Phosphatidylglycerol (ditetradec-7-enoyl, n-C14:1) → Acyl phosphatidylglycerol (n-C14:1) + Sn-Glycero-3-phosphoethanolamine in the cytosol. Lysophospholipase L2 (acyltransferase, 2-acyl-glycerophosphoethanolamine, n-C14:1), encoded by pldB.
- 2-Acyl-sn-glycero-3-phosphoglycerol (n-C14:1) + Phosphatidylglycerol (ditetradec-7-enoyl, n-C14:1) → Acyl phosphatidylglycerol (n-C14:1) + Glycerophosphoglycerol in the cytosol. Lysophospholipase L2 (acyltransferase, 2-acyl-glycerophosphoglycerol, n-C14:1), encoded by pldB.
- CDP-1,2-ditetradec-7-enoylglycerol + L-Serine → CMP C9H12N3O8P + H+ + Phosphatidylserine (ditetradec-7-enoyl, n-C14:1) in the cytosol. Phosphatidylserine syntase (n-C14:1), encoded by pssA.
- H+ + Phosphatidylserine (ditetradec-7-enoyl, n-C14:1) → CO2 + Phosphatidylethanolamine (ditetradec-7-enoyl, n-C14:1) in the cytosol. Phosphatidylserine decarboxylase (n-C14:1), encoded by psd.
- Glycerol 3-phosphate + Palmitoyl-ACP (n-C16:0ACP) → 1-hexadecanoyl-sn-glycerol 3-phosphate + Acyl carrier protein in the cytosol. Glycerol-3-phosphate acyltransferase (C16:0) (EC 2.3.1.15), encoded by plsB.
- 1-hexadecanoyl-sn-glycerol 3-phosphate + Palmitoyl-ACP (n-C16:0ACP) → Acyl carrier protein + 1,2-dihexadecanoyl-sn-glycerol 3-phosphate in the cytosol. 1-hexadecanoyl-sn-glycerol 3-phosphate O-acyltransferase (n-C16:0) (EC 2.3.1.51), encoded by plsC.
- CTP C9H12N3O14P3 + H+ + 1,2-dihexadecanoyl-sn-glycerol 3-phosphate → CDP-1,2-dihexadecanoylglycerol + Diphosphate in the cytosol. CDP-diacylglycerol synthetase (n-C16:0) (EC 2.7.7.41), encoded by cdsA.
- CDP-1,2-dihexadecanoylglycerol + H2O → CMP C9H12N3O8P + 2 H+ + 1,2-dihexadecanoyl-sn-glycerol 3-phosphate in the cytosol. CDP-Diacylglycerol pyrophostatase (n-C16:0) (EC 3.6.1.26), encoded by cdh.
- H2O + 1,2-dihexadecanoyl-sn-glycerol 3-phosphate → 1,2-Diacyl-sn-glycerol (dihexadecanoyl, n-C16:0) + Phosphate in the cytosol. Phosphatidate phosphatase (n-C16:0) (EC 3.1.3.4), encoded by pgpB.
- 1,2-Diacyl-sn-glycerol (dihexadecanoyl, n-C16:0) + ATP C10H12N5O13P3 → ADP C10H12N5O10P2 + H+ + 1,2-dihexadecanoyl-sn-glycerol 3-phosphate in the cytosol. Diacylglycerol kinase (n-C16:0) (EC 2.7.1.107), encoded by dgkA.
- CDP-1,2-dihexadecanoylglycerol + Glycerol 3-phosphate → CMP C9H12N3O8P + H+ + Phosphatidylglycerophosphate (dihexadecanoyl, n-C16:0) in the cytosol. Phosphatidylglycerol synthase (n-C16:0) (EC 2.7.8.5), encoded by pgsA.
- H2O + Phosphatidylglycerophosphate (dihexadecanoyl, n-C16:0) → Phosphatidylglycerol (dihexadecanoyl, n-C16:0) + Phosphate in the cytosol. Phosphatidylglycerol phosphate phosphatase (n-C16:0) (EC 3.1.3.27), encoded by pgpB or pgpA.
- 2-Acyl-sn-glycero-3-phosphoethanolamine (n-C16:0) + Phosphatidylglycerol (dihexadecanoyl, n-C16:0) → Acyl phosphatidylglycerol (n-C16:0) + Sn-Glycero-3-phosphoethanolamine in the cytosol. Lysophospholipase L2 (acyltransferase, 2-acyl-glycerophosphoethanolamine, n-C16:0), encoded by pldB.
- 2-Acyl-sn-glycero-3-phosphoglycerol (n-C16:0) + Phosphatidylglycerol (dihexadecanoyl, n-C16:0) → Acyl phosphatidylglycerol (n-C16:0) + Glycerophosphoglycerol in the cytosol. Lysophospholipase L2 (acyltransferase, 2-acyl-glycerophosphoglycerol, n-C16:0), encoded by pldB.
- CDP-1,2-dihexadecanoylglycerol + L-Serine → CMP C9H12N3O8P + H+ + Phosphatidylserine (dihexadecanoyl, n-C16:0) in the cytosol. Phosphatidylserine syntase (n-C16:0) (EC 2.7.8.8), encoded by pssA.
- H+ + Phosphatidylserine (dihexadecanoyl, n-C16:0) → CO2 + Phosphatidylethanolamine (dihexadecanoyl, n-C16:0) in the cytosol. Phosphatidylserine decarboxylase (n-C16:0) (EC 4.1.1.65), encoded by psd.
- Glycerol 3-phosphate + Cis-hexadec-9-enoyl-[acyl-carrier protein] (n-C16:1) → 1-hexadec-9-enoyl-sn-glycerol 3-phosphate + Acyl carrier protein in the cytosol. Glycerol-3-phosphate acyltransferase (C16:1) (EC 2.3.1.15), encoded by plsB.
- 1-hexadec-9-enoyl-sn-glycerol 3-phosphate + Cis-hexadec-9-enoyl-[acyl-carrier protein] (n-C16:1) → Acyl carrier protein + 1,2-dihexadec-9-enoyl-sn-glycerol 3-phosphate in the cytosol. 1-hexadec-7-enoyl-sn-glycerol 3-phosphate O-acyltransferase (n-C16:1) (EC 2.3.1.51), encoded by plsC.
- CTP C9H12N3O14P3 + H+ + 1,2-dihexadec-9-enoyl-sn-glycerol 3-phosphate → CDP-1,2-dihexadec-9-enoylglycerol + Diphosphate in the cytosol. CDP-diacylglycerol synthetase (n-C16:1) (EC 2.7.7.41), encoded by cdsA.
- CDP-1,2-dihexadec-9-enoylglycerol + H2O → CMP C9H12N3O8P + 2 H+ + 1,2-dihexadec-9-enoyl-sn-glycerol 3-phosphate in the cytosol. CDP-Diacylglycerol pyrophostatase (n-C16:1) (EC 3.6.1.26), encoded by cdh.
- H2O + 1,2-dihexadec-9-enoyl-sn-glycerol 3-phosphate → 1,2-Diacyl-sn-glycerol (dihexadec-9-enoyl, n-C16:1) + Phosphate in the cytosol. Phosphatidate phosphatase (n-C16:1), encoded by pgpB.
- 1,2-Diacyl-sn-glycerol (dihexadec-9-enoyl, n-C16:1) + ATP C10H12N5O13P3 → ADP C10H12N5O10P2 + H+ + 1,2-dihexadec-9-enoyl-sn-glycerol 3-phosphate in the cytosol. Diacylglycerol kinase (n-C16:1), encoded by dgkA.
- CDP-1,2-dihexadec-9-enoylglycerol + Glycerol 3-phosphate → CMP C9H12N3O8P + H+ + Phosphatidylglycerophosphate (dihexadec-9-enoyl, n-C16:1) in the cytosol. Phosphatidylglycerol synthase (n-C16:1) (EC 2.7.8.5), encoded by pgsA.
- H2O + Phosphatidylglycerophosphate (dihexadec-9-enoyl, n-C16:1) → Phosphatidylglycerol (dihexadec-9-enoyl, n-C16:1) + Phosphate in the cytosol. Phosphatidylglycerol phosphate phosphatase (n-C16:1) (EC 3.1.3.27), encoded by pgpB or pgpA.
- 2 S-Adenosyl-L-methionine + Phosphatidylglycerol (dihexadec-9-enoyl, n-C16:1) → 2 S-Adenosyl-L-homocysteine + Cyclopropane phosphatidylglycerol (dihexadec-9,10-cyclo-anoyl, n-C16:0 cyclo) + 2 H+ in the cytosol. Cyclopropane fatty acid synthase (Phosphatidylglycerol, n-C16:0) (EC 2.1.1.79), encoded by cfa.
- 2-Acyl-sn-glycero-3-phosphoethanolamine (n-C16:1) + Phosphatidylglycerol (dihexadec-9-enoyl, n-C16:1) → Acyl phosphatidylglycerol (n-C16:1) + Sn-Glycero-3-phosphoethanolamine in the cytosol. Lysophospholipase L2 (acyltransferase, 2-acyl-glycerophosphoethanolamine, n-C16:1), encoded by pldB.
- 2-Acyl-sn-glycero-3-phosphoglycerol (n-C16:1) + Phosphatidylglycerol (dihexadec-9-enoyl, n-C16:1) → Acyl phosphatidylglycerol (n-C16:1) + Glycerophosphoglycerol in the cytosol. Lysophospholipase L2 (acyltransferase, 2-acyl-glycerophosphoglycerol, n-C16:1), encoded by pldB.
- CDP-1,2-dihexadec-9-enoylglycerol + L-Serine → CMP C9H12N3O8P + H+ + Phosphatidylserine (dihexadec-9-enoyl, n-C16:1) in the cytosol. Phosphatidylserine syntase (n-C16:1) (EC 2.7.8.8), encoded by pssA.
- H+ + Phosphatidylserine (dihexadec-9-enoyl, n-C16:1) → CO2 + Phosphatidylethanolamine (dihexadec-9enoyl, n-C16:1) in the cytosol. Phosphatidylserine decarboxylase (n-C16:1) (EC 4.1.1.65), encoded by psd.
- 2 S-Adenosyl-L-methionine + Phosphatidylethanolamine (dihexadec-9enoyl, n-C16:1) → 2 S-Adenosyl-L-homocysteine + Cyclopropane phosphatidylethanolamine (dihexadec-9,10-cyclo-anoyl, n-C16:0 cyclo) + 2 H+ in the cytosol. Cyclopropane fatty acid synthase (Phosphatidylethanolamine, n-C16:0) (EC 2.1.1.79), encoded by cfa.
- Glycerol 3-phosphate + Octadecanoyl-ACP (n-C18:0ACP) → 1-octadecanoyl-sn-glycerol 3-phosphate + Acyl carrier protein in the cytosol. Glycerol-3-phosphate acyltransferase (C18:0) (EC 2.3.1.15), encoded by plsB.
- 1-octadecanoyl-sn-glycerol 3-phosphate + Octadecanoyl-ACP (n-C18:0ACP) → Acyl carrier protein + 1,2-dioctadecanoyl-sn-glycerol 3-phosphate in the cytosol. 1-octadecanoyl-sn-glycerol 3-phosphate O-acyltransferase (n-C18:0) (EC 2.3.1.51), encoded by plsC.
- CTP C9H12N3O14P3 + H+ + 1,2-dioctadecanoyl-sn-glycerol 3-phosphate → CDP-1,2-dioctadecanoylglycerol + Diphosphate in the cytosol. CDP-diacylglycerol synthetase (n-C18:0) (EC 2.7.7.41), encoded by cdsA.
- CDP-1,2-dioctadecanoylglycerol + H2O → CMP C9H12N3O8P + 2 H+ + 1,2-dioctadecanoyl-sn-glycerol 3-phosphate in the cytosol. CDP-Diacylglycerol pyrophostatase (n-C18:0) (EC 3.6.1.26), encoded by cdh.
- H2O + 1,2-dioctadecanoyl-sn-glycerol 3-phosphate → 1,2-Diacyl-sn-glycerol (dioctadecanoyl, n-C18:0) + Phosphate in the cytosol. Phosphatidate phosphatase (n-C18:0), encoded by pgpB.
- 1,2-Diacyl-sn-glycerol (dioctadecanoyl, n-C18:0) + ATP C10H12N5O13P3 → ADP C10H12N5O10P2 + H+ + 1,2-dioctadecanoyl-sn-glycerol 3-phosphate in the cytosol. Diacylglycerol kinase (n-C18:0), encoded by dgkA.
- CDP-1,2-dioctadecanoylglycerol + Glycerol 3-phosphate → CMP C9H12N3O8P + H+ + Phosphatidylglycerophosphate (dioctadecanoyl, n-C18:0) in the cytosol. Phosphatidylglycerol synthase (n-C18:0) (EC 2.7.8.5), encoded by pgsA.
- H2O + Phosphatidylglycerophosphate (dioctadecanoyl, n-C18:0) → Phosphatidylglycerol (dioctadecanoyl, n-C18:0) + Phosphate in the cytosol. Phosphatidylglycerol phosphate phosphatase (n-C18:0) (EC 3.1.3.27), encoded by pgpA or pgpB.
- 2-Acyl-sn-glycero-3-phosphoethanolamine (n-C18:0) + Phosphatidylglycerol (dioctadecanoyl, n-C18:0) → Acyl phosphatidylglycerol (n-C18:0) + Sn-Glycero-3-phosphoethanolamine in the cytosol. Lysophospholipase L2 (acyltransferase, 2-acyl-glycerophosphoethanolamine, n-C18:0), encoded by pldB.
- 2-Acyl-sn-glycero-3-phosphoglycerol (n-C18:0) + Phosphatidylglycerol (dioctadecanoyl, n-C18:0) → Acyl phosphatidylglycerol (n-C18:0) + Glycerophosphoglycerol in the cytosol. Lysophospholipase L2 (acyltransferase, 2-acyl-glycerophosphoglycerol, n-C18:0), encoded by pldB.
- CDP-1,2-dioctadecanoylglycerol + L-Serine → CMP C9H12N3O8P + H+ + Phosphatidylserine (dioctadecanoyl, n-C18:0) in the cytosol. Phosphatidylserine syntase (n-C18:0) (EC 2.7.8.8), encoded by pssA.
- H+ + Phosphatidylserine (dioctadecanoyl, n-C18:0) → CO2 + Phosphatidylethanolamine (dioctadecanoyl, n-C18:0) in the cytosol. Phosphatidylserine decarboxylase (n-C18:0) (EC 4.1.1.65), encoded by psd.
- Glycerol 3-phosphate + Cis-octadec-11-enoyl-[acyl-carrier protein] (n-C18:1) → 1-octadec-11-enoyl-sn-glycerol 3-phosphate + Acyl carrier protein in the cytosol. Glycerol-3-phosphate acyltransferase (C18:1) (EC 2.3.1.15), encoded by plsB.
- 1-octadec-11-enoyl-sn-glycerol 3-phosphate + Cis-octadec-11-enoyl-[acyl-carrier protein] (n-C18:1) → Acyl carrier protein + 1,2-dioctadec-11-enoyl-sn-glycerol 3-phosphate in the cytosol. 1-octadec-7-enoyl-sn-glycerol 3-phosphate O-acyltransferase (n-C18:1) (EC 2.3.1.51), encoded by plsC.
- CTP C9H12N3O14P3 + H+ + 1,2-dioctadec-11-enoyl-sn-glycerol 3-phosphate → CDP-1,2-dioctadec-11-enoylglycerol + Diphosphate in the cytosol. CDP-diacylglycerol synthetase (n-C18:1) (EC 2.7.7.41), encoded by cdsA.
- CDP-1,2-dioctadec-11-enoylglycerol + H2O → CMP C9H12N3O8P + 2 H+ + 1,2-dioctadec-11-enoyl-sn-glycerol 3-phosphate in the cytosol. CDP-Diacylglycerol pyrophostatase (n-C18:1) (EC 3.6.1.26), encoded by cdh.
- H2O + 1,2-dioctadec-11-enoyl-sn-glycerol 3-phosphate → 1,2-Diacyl-sn-glycerol (dioctadec-11-enoyl, n-C18:1) + Phosphate in the cytosol. Phosphatidate phosphatase (n-C18:1), encoded by pgpB.
- 1,2-Diacyl-sn-glycerol (dioctadec-11-enoyl, n-C18:1) + ATP C10H12N5O13P3 → ADP C10H12N5O10P2 + H+ + 1,2-dioctadec-11-enoyl-sn-glycerol 3-phosphate in the cytosol. Diacylglycerol kinase (n-C18:1), encoded by dgkA.
- CDP-1,2-dioctadec-11-enoylglycerol + Glycerol 3-phosphate → CMP C9H12N3O8P + H+ + Phosphatidylglycerophosphate (dioctadec-11-enoyl, n-C18:1) in the cytosol. Phosphatidylglycerol synthase (n-C18:1) (EC 2.7.8.5), encoded by pgsA.
- H2O + Phosphatidylglycerophosphate (dioctadec-11-enoyl, n-C18:1) → Phosphatidylglycerol (dioctadec-11-enoyl, n-C18:1) + Phosphate in the cytosol. Phosphatidylglycerol phosphate phosphatase (n-C18:1) (EC 3.1.3.27), encoded by pgpB or pgpA.
- 2 S-Adenosyl-L-methionine + Phosphatidylglycerol (dioctadec-11-enoyl, n-C18:1) → 2 S-Adenosyl-L-homocysteine + Cyclopropane phosphatidylglycerol (dioctadec-11,12-cyclo-anoyl, n-C18:0 cyclo) + 2 H+ in the cytosol. Cyclopropane fatty acid synthase (Phosphatidylglycerol, n-C18:0) (EC 2.1.1.79), encoded by cfa.
- 2-Acyl-sn-glycero-3-phosphoethanolamine (n-C18:1) + Phosphatidylglycerol (dioctadec-11-enoyl, n-C18:1) → Acyl phosphatidylglycerol (n-C18:1) + Sn-Glycero-3-phosphoethanolamine in the cytosol. Lysophospholipase L2 (acyltransferase, 2-acyl-glycerophosphoethanolamine, n-C18:1), encoded by pldB.
- 2-Acyl-sn-glycero-3-phosphoglycerol (n-C18:1) + Phosphatidylglycerol (dioctadec-11-enoyl, n-C18:1) → Acyl phosphatidylglycerol (n-C18:1) + Glycerophosphoglycerol in the cytosol. Lysophospholipase L2 (acyltransferase, 2-acyl-glycerophosphoglycerol, n-C18:1), encoded by pldB.
- CDP-1,2-dioctadec-11-enoylglycerol + L-Serine → CMP C9H12N3O8P + H+ + Phosphatidylserine (dioctadec-11-enoyl, n-C18:1) in the cytosol. Phosphatidylserine syntase (n-C18:1) (EC 2.7.8.8), encoded by pssA.
- H+ + Phosphatidylserine (dioctadec-11-enoyl, n-C18:1) → CO2 + Phosphatidylethanolamine (dioctadec-11-enoyl, n-C18:1) in the cytosol. Phosphatidylserine decarboxylase (n-C18:1) (EC 4.1.1.65), encoded by psd.
- 2 S-Adenosyl-L-methionine + Phosphatidylethanolamine (dioctadec-11-enoyl, n-C18:1) → 2 S-Adenosyl-L-homocysteine + Cyclopropane phosphatidylethanolamine (dioctadec-11,12-cyclo-anoyl, n-C18:0 cyclo) + 2 H+ in the cytosol. Cyclopropane fatty acid synthase (Phosphatidylethanolamine, n-C18:0) (EC 2.1.1.79), encoded by cfa.
- CDP-1,2-ditetradecanoylglycerol + L-Serine → CMP C9H12N3O8P + H+ + Phosphatidylserine (ditetradecanoyl, n-C14:0) in the cytosol. Phosphatidylserine syntase (n-C14:0), encoded by pssA.
- H+ + Phosphatidylserine (ditetradecanoyl, n-C14:0) → CO2 + Phosphatidylethanolamine (ditetradecanoyl, n-C14:0) in the cytosol. Phosphatidylserine decarboxylase (n-C14:0), encoded by psd.
- 2-Acyl-sn-glycero-3-phosphoglycerol (n-C12:0) + Phosphatidylglycerol (didodecanoyl, n-C12:0) → Acyl phosphatidylglycerol (n-C12:0) + Glycerophosphoglycerol in the cytosol. Lysophospholipase L2 (acyltransferase, 2-acyl-glycerophosphoglycerol, n-C12:0), encoded by pldB.
- CDP-1,2-didodecanoylglycerol + L-Serine → CMP C9H12N3O8P + H+ + Phosphatidylserine (didodecanoyl, n-C12:0) in the cytosol. Phosphatidylserine syntase (n-C12:0) (EC 2.7.8.8), encoded by pssA.
- H+ + Phosphatidylserine (didodecanoyl, n-C12:0) → CO2 + Phosphatidylethanolamine (didodecanoyl, n-C12:0) in the cytosol. Phosphatidylserine decarboxylase (n-C12:0) (EC 4.1.1.65), encoded by psd.
- Sn-Glycero-3-phosphocholine + H2O → Choline C5H14NO + Glycerol 3-phosphate + H+ in the periplasm. Glycerophosphodiester phosphodiesterase (Glycerophosphocholine) (EC 3.1.4.2, 3.1.4.46), encoded by glpQ.
- Sn-Glycero-3-phosphoethanolamine + H2O → Ethanolamine + Glycerol 3-phosphate + H+ in the periplasm. Glycerophosphodiester phosphodiesterase (Glycerophosphoethanolamine) (EC 3.1.4.2, 3.1.4.46), encoded by glpQ.
- Glycerophosphoserine + H2O → Glycerol 3-phosphate + H+ + L-Serine in the cytosol. Glycerophosphodiester phosphodiesterase (Glycerophosphoserine) (EC 3.1.4.46), encoded by ugpQ.
- L-Serine + 5,6,7,8-Tetrahydrofolate ⇌ Glycine + H2O + 5,10-Methylenetetrahydrofolate in the cytosol. Glycine hydroxymethyltransferase, reversible (EC 2.1.2.1), encoded by glyA.
- Glycerophosphoserine + H2O → Glycerol 3-phosphate + H+ + L-Serine in the periplasm. Glycerophosphodiester phosphodiesterase (Glycerophosphoserine) (EC 3.1.4.46), encoded by glpQ.
- Glycerophosphoglycerol + H2O → Glycerol 3-phosphate + Glycerol + H+ in the periplasm. Glycerophosphodiester phosphodiesterase (Glycerophosphoglycerol) (EC 3.1.4.46), encoded by glpQ.
- 2 Phosphatidylglycerol (didodecanoyl, n-C12:0) ⇌ Cardiolipin (tetradodecanoyl, n-C12:0) + Glycerol in the periplasm. Cardiolipin synthase (periplasmic, n-C12:0), encoded by ybhO or cls.
- 2 Phosphatidylglycerol (ditetradecanoyl, n-C14:0) ⇌ Cardiolipin (tetratetradecanoyl, n-C14:0) + Glycerol in the periplasm. Cardiolipin synthase (periplasmic, n-C14:0), encoded by ybhO or cls.